LIHC (SysBioChalmers/EnzymeConstrained_humanModels), a genome-scale metabolic model of Homo sapiens: subsystems with one or two reactions

Nitrogen metabolism
1. HMR_5407, EC 4.2.1.1
   CO2 + H2O ⇌ carbonate  (extracellular)
   Genes: CA12 or CA2 or CA9 or CA14 or CA6 or CA1 or NAE1 or CA3 or CA4 or CA7 or CA5B or CA5A or CA8 or CA13
   Evidence: PMID 10938543, 11493685, 12713833, 12747791, 14640555, 17259996, 17504134, 17826101, 7011879, 7672338

Fatty acid desaturation (odd-chain)
1. Stearoyl Coenzyme A 9-Desaturase (HMR_2288), EC 1.14.19.1
   H+ + heptadecanoyl-CoA + NADPH + O2 → (10Z)-heptadecenoyl-CoA + 2 H2O + NADP+  (cytosol)
   Genes: SCD or SCD5
2. Stearoyl Coenzyme A 9-Desaturase (HMR_2289), EC 1.14.19.1
   H+ + heptadecanoyl-CoA + NADPH + O2 → 9-heptadecenoyl-CoA + 2 H2O + NADP+  (cytosol)
   Genes: SCD or SCD5

R group synthesis
1. R Group Artificial Flux (C16:1) (ARTFR12)
   H+ [mitochondria] + NADPH [mitochondria] + palmitoleoyl-CoA [cytosol] → NADP+ [mitochondria] + R Group 1 Coenzyme A [cytosol]

Heme synthesis
1. Protoporphyrinogen Oxidase, Mitochondrial (PPPGOm), EC 1.3.3.4
   3 O2 + 2 protoporphyrinogen IX → 6 H2O + 2 protoporphyrin  (mitochondria)
   Genes: PPOX
   Evidence: PMID 8771201
2. Ferrochelatase, Mitochondrial (FCLTm), EC 4.99.1.1
   Fe2+ + protoporphyrin → 2 H+ + heme  (mitochondria)
   Genes: FECH
   Evidence: PMID 7983009

Heme degradation
1. Heme Oxygenase 1 (HOXG), EC 1.14.99.3
   5 H+ + heme + 3 NADPH + 3 O2 → biliverdin + CO + Fe2+ + 3 H2O + 3 NADP+  (cytosol)
   Genes: HMOX1 or HMOX2 or ENSG00000277424
   Evidence: PMID 16356137

Phenylalanine metabolism
1. Phenylalanine Transaminase, Mitochondrial (PHETA1m), EC 2.6.1.58
   AKG + phenylalanine ⇌ glutamate + phenylpyruvate  (mitochondria)
   Genes: GOT2 or TAT
2. Glycine-N-Acetyltransferase (GLYNATm)
   glycine + phenylacetyl-CoA ⇌ CoA + H+ + Phenylacetylglycine  (mitochondria)
   Genes: GLYAT
   Evidence: PMID 18854818, 21591676

Urea cycle
1. Carbon-Dioxide:Ammonia Ligase (ADP-Forming, Carbamate-Phosphorylating) (r0034), EC 6.3.4.16
   2 ATP + CO2 + H2O + NH4+ → 2 ADP + carbamoyl-phosphate + 3 H+ + Pi  (mitochondria)
   Genes: CPS1
   Evidence: PMID 15897806, 175068, 2893372, 3886433, 4347313, 7248316

Vitamin B2 metabolism
1. FAD Diphosphatase (FADDPle), EC 3.6.1.18, 3.6.1.9
   FAD + H2O → AMP + 2 H+ + FMN  (extracellular)
   Genes: ENPP1

CoA synthesis
1. Phosphopantothenate-Cysteine Ligase (PPNCL3), EC 3.1.3.4
   ATP + cysteine + D-4-phosphopantothenate → (R)-4-phosphopantothenoyl-cysteine + AMP + H+ + PPi  (cytosol)
   Genes: PPCS

Beta oxidation of odd-chain fatty acids (peroxisomal)
1. HMR 3056 (HMR_3056)
   10 CoA + 10 H2O + 10 NAD+ + 10 O2 + tricosanoyl-CoA → 10 acetyl-CoA + 10 H+ + 10 H2O2 + 10 NADH + propanoyl-CoA  (peroxisome)
   Evidence: PMID 16756494

Xenobiotics metabolism
1. EX_lvstacid(e) (EX_lvstacid[e])
   lovastatin-hydroxyacid form [extracellular] ⇌ lovastatin-hydroxyacid form [boundary]